A KEGG organism pathway
Organism: Corynebacterium pseudotuberculosis 42/02-A (Prokaryotes > Bacteria > Actinomycetota > Corynebacterium)
Derived from the reference map by orthology, which does not show that the pathway is active here.

Genes
rfe (Cp4202_0832): Undecaprenyl-phosphate alpha-N-acetylglucosaminyl 1-phosphate transferase [K02851; EC 2.7.8.33, 2.7.8.35]

This pathway is O-Antigen repeat unit biosynthesis - Corynebacterium pseudotuberculosis 42/02-A.
KEGG pathway cos00542
Class: Metabolism > Glycan biosynthesis and metabolism

O-antigen is a repetitive glycan polymer synthesized as the most variable part in the lipopolysaccharide (LPS) biosynthesis (map00541). Structural diversity of O-antigen repeat units results from genetic diversity as summarized here for completely sequenced Escherichia coli genomes, many of which are for pathogenic strains.
